Cardiolipin Biosynthesis CL(18:1(9Z)/16:1(9Z)/20:2(11Z,14Z)/20:2(11Z,14Z)) (SMP0291766)

Organism: Mus musculus
Category: Metabolite Pathway / Metabolic

Description:
Cardiolipin (CL) is an important component of the inner mitochondrial membrane where it constitutes about 20% of the total lipid composition. It is essential for the optimal function of numerous enzymes that are involved in mitochondrial energy metabolism (Wikipedia). Cardiolipin biosynthesis occurs mainly in the mitochondria, but there also exists an alternative synthesis route for CDP-diacylglycerol that takes place in the endoplasmic reticulum. This second route may supplement this pathway. All membrane-localized enzymes are coloured dark green in the image. First, dihydroxyacetone phosphate (or glycerone phosphate) from glycolysis is used by the cytosolic enzyme glycerol-3-phosphate dehydrogenase [NAD(+)] to synthesize sn-glycerol 3-phosphate. Second, the mitochondrial outer membrane enzyme glycerol-3-phosphate acyltransferase esterifies an acyl-group to the sn-1 position of sn-glycerol 3-phosphate to form 1-acyl-sn-glycerol 3-phosphate (lysophosphatidic acid or LPA). Third, the enzyme 1-acyl-sn-glycerol-3-phosphate acyltransferase converts LPA into phosphatidic acid (PA or 1,2-diacyl-sn-glycerol 3-phosphate) by esterifying an acyl-group to the sn-2 position of the glycerol backbone. PA is then transferred to the inner mitochondrial membrane to continue cardiolipin synthesis. Fourth, magnesium-dependent phosphatidate cytidylyltransferase catalyzes the conversion of PA into CDP-diacylglycerol. Fifth, CDP-diacylglycerol--glycerol-3-phosphate 3-phosphatidyltransferase synthesizes phosphatidylglycerophosphate (PGP). Sixth, phosphatidylglycerophosphatase and protein-tyrosine phosphatase dephosphorylates PGP to form phosphatidylglycerol (PG). Last, cardiolipin synthase catalyzes the synthesis of cardiolipin by transferring a phosphatidyl group from a second CDP-diacylglycerol to PG. It requires a divalent metal cation cofactor.

Proteins:
Glycerol-3-phosphate dehydrogenase [NAD(+)], cytoplasmic (Gpd1, P13707); 1-Acyl-sn-glycerol-3-phosphate acyltransferase epsilon (Agpat5, Q9D1E8); Phosphatidate cytidylyltransferase 2 (Cds2, Q99L43); CDP-diacylglycerol--glycerol-3-phosphate 3-phosphatidyltransferase, mitochondrial (Pgs1, Q8BHF7); Phosphatidylglycerophosphatase and protein-tyrosine phosphatase 1 (Ptpmt1, Q66GT5)

Metabolites:
CDP-DG(18:1(9Z)/16:1(9Z)); Cytidine monophosphate; Cytidine triphosphate; Dihydroxyacetone phosphate; Glycerol 3-phosphate; LysoPA(18:1(9Z)/0:0); NAD; NADH; Oleoyl-CoA; PA(18:1(9Z)/16:1(9Z)); Palmitoleyl-CoA; PG(16:0/16:0); PGP(18:1(9Z)/16:1(9Z))

Reactions among these elements:
1. Dihydroxyacetone phosphate + NADH => Glycerol 3-phosphate + NAD; catalyst: Glycerol-3-phosphate dehydrogenase [NAD(+)], cytoplasmic (Gpd1)
2. Oleoyl-CoA + Glycerol 3-phosphate => Coenzyme A + LysoPA(18:1(9Z)/0:0); catalyst: Glycerol-3-phosphate acyltransferase (Gpam), glycerol-3-phosphate acyltransferase
3. LysoPA(18:1(9Z)/0:0) + Palmitoleyl-CoA => PA(18:1(9Z)/16:1(9Z)) + Coenzyme A; catalyst: 1-Acyl-sn-glycerol-3-phosphate acyltransferase epsilon (Agpat5)
4. Cytidine triphosphate + PA(18:1(9Z)/16:1(9Z)) => Pyrophosphate + CDP-DG(18:1(9Z)/16:1(9Z)); catalyst: Phosphatidate cytidylyltransferase 2 (Cds2)
5. CDP-DG(18:1(9Z)/16:1(9Z)) + Glycerol 3-phosphate => PGP(18:1(9Z)/16:1(9Z)) + Cytidine monophosphate; catalyst: CDP-diacylglycerol--glycerol-3-phosphate 3-phosphatidyltransferase, mitochondrial (Pgs1)

References:
PMID 3027100, PMID 3755721, PMID 3015943, PMID 1721057, PMID 16682971, PMID 16141072